One subsystem of 2702.177 (emmamglass/Gardnerella_Pangenome), a genome-scale metabolic model of Gardnerella vaginalis: 9 reactions and 7 genes.
The model file names no subsystems; reactions are grouped by the subsystem or pathway that their identifiers have in BiGG, VMH, KEGG or MetaCyc, so a group may be only a fragment of its pathway.
Identifiers like tfr:BR63_04245 are KEGG genes, often of other species, which seem to stand in for this genome's matching genes.

- 1-Hydroxy-2-methyl-2-butenyl 4-diphosphate + NADH + H+ → DMAPP + H2O + NAD in the cytosol. (E)-4-hydroxy-3-methylbut-2-en-1-yl diphosphate reductase (EC 1.17.1.2), encoded by tfr:BR63_04245.
- Isopentenyldiphosphate + DMAPP → PPi + H+ + Geranyldiphosphate in the cytosol. (2E,6E)-farnesyl diphosphate synthetase (EC 2.5.1.1), encoded by gva:HMPREF0424_0690.
- Geranyldiphosphate + Isopentenyldiphosphate → Farnesyldiphosphate + PPi + H+ in the cytosol. (2E,6E)-farnesyl diphosphate synthase (EC 2.5.1.10), encoded by gva:HMPREF0424_0690.
- Isopentenyldiphosphate + Farnesyldiphosphate → Geranylgeranyl diphosphate + PPi + H+ in the cytosol. Trans,Trans-Farnesyl-Diphosphate:Isopentenyl-Diphosphate Farnesyltranstransferase (EC 2.5.1.29), encoded by gva:HMPREF0424_0690.
- Isopentenyldiphosphate ⇌ DMAPP in the cytosol. Isopentenylpyrophosphate Isomerase (EC 5.3.3.2), encoded by piv:NCTC13079_01562 or gva:HMPREF0424_0314.
- NADPH + H+ + 1-Hydroxy-2-methyl-2-butenyl 4-diphosphate → Isopentenyldiphosphate + H2O + NADP in the cytosol. (E)-4-hydroxy-3-methylbut-2-en-1-yl diphosphate reductase (EC 1.17.1.2), encoded by tfr:BR63_04245.
- trans,trans,cis-Geranylgeranyl diphosphate + 7 Isopentenyldiphosphate → 7 PPi + 7 H+ + Bactoprenyl diphosphate in the cytosol. Di-Trans,Poly-Cis-Decaprenyl-Diphosphate:Isopentenyl-Diphosphate (EC 2.5.1.31), encoded by gva:HMPREF0424_0451.
- 5-diphosphomevalonate + ATP → Isopentenyldiphosphate + ADP + Phosphate + CO2 in the cytosol. Atp:(R)-5-Diphosphomevalonate Carboxy-Lyase (Adding Atp; Isopentenyl-Diphosphate-Forming) (EC 4.1.1.33), encoded by gva:HMPREF0424_0313.
- Mevalonic acid + 2 NAD + CoA ⇌ 2 NADH + 2 H+ + HMG-CoA in the cytosol. Hydroxymethylglutaryl-Coa Reductase (EC 1.1.1.88), encoded by gva:HMPREF0424_0360.

Genes: tfr:BR63_04245, gva:HMPREF0424_0690, gva:HMPREF0424_0451, gva:HMPREF0424_0313, gva:HMPREF0424_0360, piv:NCTC13079_01562, gva:HMPREF0424_0314

Subsystem: Terpenoid backbone biosynthesis